One subsystem of KBase model GCF_000493735.1, a genome-scale metabolic model of Carnobacterium inhibens subsp. gilichinskyi: 12 reactions and 8 genes.
The model file names no subsystems; reactions are grouped by the subsystem or pathway that their identifiers have in BiGG, VMH, KEGG or MetaCyc, so a group may be only a fragment of its pathway.

reaction | equation | compartment | EC | gene rule | PMID
ATP:shikimate 3-phosphotransferase | ATP + Shikimate ⇌ ADP + H+ + 3-phosphoshikimate | cytosol | 2.7.1.71 | Q783_RS10140 | -
Phosphoenolpyruvate:3-phosphoshikimate 5-O-(1-carboxyvinyl)-transferase | Phosphoenolpyruvate + 3-phosphoshikimate ⇌ Phosphate + 5-O--1-Carboxyvinyl-3-phosphoshikimate | cytosol | 2.5.1.19 | Q783_RS10165 | -
5-O-(1-Carboxyvinyl)-3-phosphoshikimate phosphate-lyase (chorismate-forming) | 5-O--1-Carboxyvinyl-3-phosphoshikimate → Phosphate + Chorismate | cytosol | 4.2.3.5 | Q783_RS10170 | -
Chorismate pyruvatemutase | Chorismate → Prephenate | cytosol | 5.4.99.5 | - | -
Prephenate:NAD+ oxidoreductase(decarboxylating) | NAD + Prephenate → NADH + CO2 + p-hydroxyphenylpyruvate | cytosol | 1.3.1.12 | Q783_RS10130 | -
Prephenate:NADP+ oxidoreductase(decarboxylating) | NADP + Prephenate → NADPH + CO2 + p-hydroxyphenylpyruvate | cytosol | 1.3.1.13 | Q783_RS10130 | -
prephenate hydro-lyase (decarboxylating; phenylpyruvate-forming) | H+ + Prephenate → H2O + CO2 + Phenylpyruvate | cytosol | 4.2.1.51, 4.2.1.91 | - | -
Chorismate pyruvate-lyase (amino-accepting) | L-Glutamine + Chorismate → Pyruvate + L-Glutamate + H+ + Anthranilate | cytosol | 4.1.3.27 | - | -
Shikimate:NADP+ 3-oxidoreductase | NADP + Shikimate ⇌ NADPH + H+ + 3-Dehydroshikimate | cytosol | 1.1.1.25, 1.1.1.282 | Q783_RS10145 | -
Phosphoenolpyruvate:D-erythrose-4-phosphate C-(1-carboxyvinyl)transferase (phosphate hydrolysing, 2-carboxy-2-oxoethyl-forming) | H2O + Phosphoenolpyruvate + D-Erythrose4-phosphate → Phosphate + DAHP | cytosol | 2.5.1.54, 4.1.2.15 | Q783_RS10155 | -
2-Dehydro-3-deoxy-D-arabino-heptonate 7-phosphate phosphate-lyase (cyclyzing) | DAHP → Phosphate + 5-Dehydroquinate | cytosol | 4.2.3.4 | Q783_RS10160 | -
3-Dehydroquinate hydro-lyase | 5-Dehydroquinate → H2O + 3-Dehydroshikimate | cytosol | 4.2.1.10 | Q783_RS10135 | -

Subsystem: Phenylalanine, tyrosine and tryptophan biosynthesis